SRR9274673.asm1 (Gibbons-Lab/2021_microbiome_course_data): genome-scale metabolic model of an organism or community that the file does not name
File SRR9274673.asm1.xml.gz in the GitHub repository Gibbons-Lab/2021_microbiome_course_data.
Description: This model was built with CarveMe version 1.5.1

The model has 2710 reactions, 1650 metabolites and 764 genes. Metabolites by compartment: cytosol 1092, periplasm 296, extracellular space 262.
The model file names no subsystems; reactions are grouped by the subsystem or pathway that their identifiers have in BiGG, VMH, KEGG or MetaCyc, so a group may be only a fragment of its pathway.

Subsystems (reactions, genes):
- Exchange and demand reactions: 257, 0
- Transport, Inner Membrane: 235, 85
- Alternate Carbon Metabolism: 139, 114
- Transport: 138, 96
- Nucleotide Salvage Pathway: 125, 61
- Cofactor and Prosthetic Group Biosynthesis: 124, 105
- Transport, Outer Membrane Porin: 113, 6
- Glycerophospholipid metabolism: 110, 20
- PHAs Metabolism: 95, 3
- Fatty Acid Metabolism: 59, 13
- Inorganic Ion Transport and Metabolism: 53, 52
- Transport, Outer Membrane: 52, 9
- Nucleotide Metabolism: 46, 19
- Reactions with no subsystem: 45, 34
- Cell Envelope Biosynthesis: 44, 33
- Transport, extracellular: 42, 31
- Membrane Lipid Metabolism: 36, 15
- Murein Recycling: 34, 18
- Arginine and proline metabolism: 32, 20
- Amino Acid Metabolism: 31, 21
- Cholesterol degradation: 29, 2
- Glycolysis / Gluconeogenesis: 29, 47
- Purine and Pyrimidine Biosynthesis: 28, 31
- Methionine Metabolism: 27, 21
- Oxidative Phosphorylation: 25, 37
- Valine, leucine, and isoleucine metabolism: 22, 22
- Tyrosine, Tryptophan, and Phenylalanine Metabolism: 21, 27
- Pyrimidine metabolism: 21, 7
- Pyruvate metabolism: 20, 25
- Cofactor and Prosthetic Group Metabolism: 20, 24
- Amino acids and related molecules: 18, 12
- Folate Metabolism: 18, 19
- Histidine metabolism: 18, 16
- Cysteine Metabolism: 17, 25
- Butanoate metabolism: 17, 16
- Citric Acid Cycle: 16, 21
- Nitrogen metabolism: 15, 11
- Threonine and Lysine Metabolism: 15, 21
- Pentose phosphate pathway: 15, 20
- Transport, solvent extrusion: 14, 8
- Glycine and Serine Metabolism: 13, 17
- Starch and sucrose metabolism: 12, 9
- Lipid Metabolism: 11, 7
- Purine metabolism: 11, 7
- Carbohydrates and related molecules: 11, 8
- Xenobiotic tolerance: 11, 4
- Murein Biosynthesis: 11, 8
- ATP-driven transport: 10, 7
- Lysine metabolism: 9, 4
- Alanine and Aspartate Metabolism: 9, 15
- Fructose and mannose metabolism: 8, 11
- Carbohydrate Metabolism: 8, 5
- Energy Production and Conversion: 8, 7
- Iron uptake and metabolism: 8, 4
- Polyprenyl Metabolism: 8, 4
- Valine, leucine and isoleucine degradation: 8, 8
- Glutamate metabolism: 8, 16
- Metabolite Repair: 8, 2
- Central Metabolism: 7, 8
- Nucleotides and nucleic acids: 7, 3
- Transport, ABC system: 7, 6
- Alternate Carbon, Levulinate Metabolism: 7, 2
- Nucleotides: 7, 7
- Transport of unknown mechanism: 7, 1
- Redox Metabolism: 7, 7
- Glycine, serine and threonine metabolism: 7, 10
- Aromatic Compound degradation: 7, 3
- Fatty acid activation: 7, 5
- Secondary transporters: 6, 5
- Fatty Acid Degradation: 6, 7
- Selenoamino acid metabolism: 6, 6
- Methylglyoxal Metabolism: 6, 9
- Alternate Carbon and Nitrogen source, Amines and Polyamines Metabolism: 6, 1
- Folate biosynthesis: 6, 4
- Aromatic Compounds Degradation, B Ketoadipate pathway: 5, 0
- Lysine biosynthesis: 5, 4
- Propanoate metabolism: 5, 5
- Thiamine metabolism: 5, 3
- TCA cycle: 5, 9
- 4 hydroxyphenylacetate catabolism: 5, 1
- Galactose metabolism: 5, 4
- Glyoxylate Metabolism: 5, 4
- Vitamins and Cofactor Biosynthesis: 5, 3
- NAD Metabolism: 5, 3
- Lipids: 4, 6
- Alginate biosynthesis: 4, 2
- Heavy Metal Tolerance: 4, 3
- Energy Metabolism: 4, 3
- Membrane bioenergetics: 4, 4
- Sterol Biosynthesis: 4, 1
- Fatty acid synthesis: 4, 7
- Xylan Metabolism: 4, 2
- Anaplerotic Reactions: 4, 4
- Pentose and glucuronate interconversions: 3, 3
- Amino acid metabolism: Valine, Leucine and Isoleucine biosynthesis: 3, 3
- Riboflavin metabolism: 3, 4
- Other Amino Acid Metabolism: 3, 2
- Phenylalanine, tyrosine and tryptophan biosynthesis: 3, 4
- Sulfur metabolism: 3, 3
- Nicotinate and nicotinamide metabolism: 3, 2
- Glyoxylate and dicarboxylate metabolism: 3, 5
- One carbon pool by folate: 3, 4
- Pyrimidine catabolism: 3, 2
- Oxidoreduction of electron transfer metabolites: 3, 4
- Terpenoid backbone biosynthesis: 3, 3
- Stickland Reaction: 3, 2
- Mannan Metabolism: 3, 1
- Inositol phosphate metabolism: 3, 3
- Pantothenate and CoA biosynthesis: 2, 2
- Ubiquinone and other terpenoid-quinone biosynthesis: 2, 2
- Benzoate degradation: 2, 1
- aminophosphonate metabolism: 2, 2
- Coenzymes and prosthetic groups: 2, 2
- Purine metabolism (De novo): 2, 2
- beta-Alanine metabolism: 2, 3
- ROS Detoxification: 2, 2
- Alternate Carbon, Ascorbate and Aldarate Metabolism: 2, 1
- Photosynthesis: 2, 2
- Glucan Metabolism: 2, 2
- Nitrite metabolism: 2, 2
- Tyrosine metabolism: 2, 1
- Channel-type facilitator: 2, 4
- Cell Wall/Membrane/Envelope Metabolism: 2, 2
- Biomass and maintenance functions: 2, 2
- Gluconeogenesis: 2, 1
- Inorganic polyphosphates metabolism: 2, 1
- Aminosugar metabolism: 2, 6
- Alternate Carbon: 1, 1
- Cofactor and Prosthetic Group Biosynthesis, Thiamine Metabolism: 1, 0
- PHB byosynthesis: 1, 1
- Alternate Carbon, Butanediol Metabolism: 1, 2
- Amino acid metabolism: Cysteine and Methionine metabolism: 1, 1
- IMP Biosynthesis: 1, 2
- Glycerolipid metabolism: 1, 2
- 1 2 Propanediol Catabolism: 1, 1
- Alanine, aspartate and glutamate metabolism: 1, 1
- Cell Envelope Biosynthesis, Cellulose Metabolism: 1, 1
- Alternate Carbon and Nitrogen source, Nucleotide Metabolism: 1, 0
- Other function: 1, 1
- Alternate Carbon and Nitrogen source, D Amino acids Metabolism: 1, 0
- Alternate Carbon and Nitrogen source, Ectoine Metabolism: 1, 0
- Pyrimidine Biosynthesis: 1, 1
- Methionine Salvage: 1, 0
- Methane metabolism: 1, 2
- Phosphate and sulfur: 1, 0
- Cholesterol metabolism: 1, 3
- Lysine degradation: 1, 0
- Photorespiration/Glyoxylate Degredation: 1, 1
- Calvin cycle/Pentose phosphate pathway: 1, 1
- Glutathione metabolism: 1, 2
- Hydrogen production: 1, 2
- Teichoic acid biosynthesis: 1, 1
- Sulfite metabolism: 1, 0
- Aromatic Compounds Degradation, Toluene Pathway: 1, 0
- Citrate cycle (TCA cycle): 1, 1
- Fatty acid elongation: 1, 5
- L-alpha-aminoadipic acid (L-AAA) biosynthesis: 1, 0
- Laminarine Metabolism: 1, 2
- Membrane Metabolism: 1, 1
- Cofactor and Prosthetic Group Biosynthesis, Terpenoid backbone biosynthesis: 1, 2
- Cofactor biosynthesis: Folate biosynthesis: 1, 2
- Respiratory chain: 1, 6
- Other: 1, 0
- Aromatic Acid Breakdown: 1, 1
- Phenylalanine metabolism: 1, 0
- Aromatic Compounds Degradation, Phenylacetyl CoA Catabolom: 1, 0
- CoA Biosynthesis: 1, 1
- Translation: 1, 1
- Vitamin B6 metabolism: 1, 1
- Pyridoxine Metabolism: 1, 1
- Raffinose Metabolism: 1, 2
- Glycogen and sucrose metabolism: 1, 1
- FUM transport: 1, 1
- Thiamin Biosynthesis: 1, 1
- Tryptophan metabolism: 1, 4

Biomass reaction Biomass reaction: 0.000223 10-Formyltetrahydrofolate + 0.513689 L-Alanine + 0.000223 S-Adenosyl-L-methionine + 0.295792 L-Arginine + 0.241055 L-Asparagine + 0.241055 L-Aspartate + 54.1248 ATP + 0.005205 Calcium + 0.005205 Chloride + 0.000576 Coenzyme A + 0.0001 Co2+ + 0.133508 CTP + 0.000709 Copper + 0.09158 L-Cysteine + 0.026166 DATP + 0.027017 DCTP + 0.027017 DGTP + 0.026166 DTTP + 0.000223 Flavin adenine dinucleotide oxidized + 0.006715 Fe2+ + 0.007808 Iron (Fe3+) + 0.26316 L-Glutamine + 0.26316 L-Glutamate + 0.612638 Glycine + 0.215096 GTP + 48.6015 H2O + 0.094738 L-Histidine + 0.290529 L-Isoleucine + 0.195193 Potassium + 0.450531 L-Leucine + 0.343161 L-Lysine + 0.153686 L-Methionine + 0.008675 Magnesium + 0.000223 5,10-Methylenetetrahydrofolate + 0.000691 Manganese + 0.0001 Menaquinol 8 + 0.001831 Nicotinamide adenine dinucleotide + 0.000447 Nicotinamide adenine dinucleotide phosphate + 0.185265 L-Phenylalanine + 0.221055 L-Proline + 0.000223 Pyridoxal 5'-phosphate + 0.000223 Riboflavin C17H20N4O6 + 0.215792 L-Serine + 0.004338 Sulfate + 0.000223 5,6,7,8-Tetrahydrofolate + 0.000223 Thiamine diphosphate + 0.253687 L-Threonine + 0.056843 L-Tryptophan + 0.137896 L-Tyrosine + 0.1 Undecaprenyl-diphospho-N-acetylmuramoyl-(N-acetylglucosamine)-L-ala-D-glu-meso-2,6-diaminopimeloyl-D-ala-D-ala + 0.144104 UTP + 0.423162 L-Valine + 0.000341 Zinc => 53.95 ADP + 53.95 H+ + 53.9457 Phosphate + 0.773903 Diphosphate